Glycolysis in an organism or community that the file does not name
Subsystem of CLasA4_M15 (cristalzucsd/Liberibacter), a genome-scale metabolic model of an organism or community that the file does not name. It holds 10 reactions and 7 genes.

reaction | equation | compartment | EC | gene rule | PMID
G6PBDH: Beta-D-Glucose-6-phosphate NADP+ 1-oxoreductase | Nicotinamide adenine dinucleotide phosphate + Beta D glucose 6 phosphate → Nicotinamide adenine dinucleotide phosphate - reduced + H+ + 6-phospho-D-glucono-1,5-lactone | cytosol | 1.1.1.363, 1.1.1.49 | VBICanLib130745_0747 | -
PGL: 6-phosphogluconolactonase | H2O + 6-phospho-D-glucono-1,5-lactone → H+ + 6-Phospho-D-gluconate | cytosol | 3.1.1.31 | VBICanLib130745_0746 | -
GALUi: UTP-glucose-1-phosphate uridylyltransferase (irreversible) | H+ + UTP + D-Glucose 1-phosphate ⇌ Diphosphate + UDPglucose | cytosol | 2.7.7.64, 2.7.7.9 | VBICanLib130745_0272 | -
GLCtex: Glucose transport via diffusion (extracellular to periplasm) | D-Glucose [extracellular space] ⇌ D-Glucose [periplasm] | several | - | - | -
HEX1: Hexokinase (D-glucose:ATP) | ATP + D-Glucose → H+ + ADP + D-Glucose 6-phosphate | cytosol | 2.7.1.1, 2.7.1.2 | VBICanLib130745_0175 | -
G6PDH2r: Glucose 6-phosphate dehydrogenase | Nicotinamide adenine dinucleotide phosphate + D-Glucose 6-phosphate → Nicotinamide adenine dinucleotide phosphate - reduced + H+ + 6-phospho-D-glucono-1,5-lactone | cytosol | 1.1.1.363, 1.1.1.49 | VBICanLib130745_0747 | -
PGI: Glucose-6-phosphate isomerase | D-Glucose 6-phosphate ⇌ D-Fructose 6-phosphate | cytosol | 5.3.1.9 | - | -
PGMT: Phosphoglucomutase | D-Glucose 1-phosphate ⇌ D-Glucose 6-phosphate | cytosol | 5.4.2.2, 5.4.2.5, 5.4.2.8 | VBICanLib130745_1058 | -
ME1: Malic enzyme (NAD) | Nicotinamide adenine dinucleotide + L-Malate → CO2 + Nicotinamide adenine dinucleotide - reduced + Pyruvate | cytosol | 1.1.1.38, 1.1.1.39 | VBICanLib130745_0017 | -
PDH: Pyruvate dehydrogenase | Coenzyme A + Nicotinamide adenine dinucleotide + Pyruvate → CO2 + Nicotinamide adenine dinucleotide - reduced + Acetyl-CoA | cytosol | 1.2.1, 1.2.1.51, 1.2.4.1 | VBICanLib130745_0569 | -

Genes: VBICanLib130745_0747, VBICanLib130745_0272, VBICanLib130745_0175, VBICanLib130745_0017, VBICanLib130745_0569, VBICanLib130745_0746, VBICanLib130745_1058